Glycolysis/Gluconeogenesis in Mus musculus
Subsystem of RAW264_7_v3 (chebaleksandr/MACROPHAGE_BI_2018), a genome-scale metabolic model of Mus musculus. It holds 21 reactions and 60 genes.

1. Aldehyde dehydrogenase (acetaldehyde, NAD) (ALDD2x), EC 1.2.1.3, 1.2.1.5
   Acetaldehyde + H2O + NAD+ -> Acetate + 2 H+ + NADH  (cytoplasm)
   Genes: (Aldh3a1) or (Aldh7a1) or (Aldh1a2) or (Aldh3a2) or (S0001) or (Aldh1a2) or (Aldh3b1) or (Aldh1a1) or (Aldh1a2) or (Aldh9a1) or (Aldh1a3)

2. Acetyl-CoA synthetase (ACS), EC 6.2.1.1
   Acetate + ATP + CoA -> Acetyl-CoA + AMP + Diphosphate  (cytoplasm)
   Genes: (Aacs) or (Acss2) or (Acss2)

3. Aldehyde dehydrogenase  acetylaldehyde  NAD   mitochondrial (ALDD2xm), EC 1.2.1.3, 1.2.1.5
   Acetaldehyde + H2O + NAD+ -> Acetate + 2 H+ + NADH  (mitochondrion)
   Genes: (Aldh1b1) or (Aldh2)

4. Aldehyde dehydrogenase (acetaldehyde, NADP) (ALDD2y), EC 1.2.1.-, 1.2.1.4, 1.2.1.5
   Acetaldehyde + H2O + NADP+ -> Acetate + 2 H+ + NADPH  (cytoplasm)
   Genes: (Aldh9a1) or (Aldh3b1) or (Aldh3a1) or (Aldh1a2) or (Aldh1a2) or (S0001) or (Aldh1a2) or (Aldh3a2)

5. Enolase (ENO), EC 4.2.1.11
   D-Glycerate 2-phosphate <-> H2O + Phosphoenolpyruvate  (cytoplasm)
   Genes: (Eno1b) or (S0001) or (Eno3) or (Eno3) or (Eno2)

6. Pyruvate kinase (PYK), EC 2.7.1.40
   ADP + H+ + Phosphoenolpyruvate -> ATP + Pyruvate  (cytoplasm)
   Genes: (Pkm) or (Pklr) or (Pkm) or (Pklr) or (Tmem54) or (Pkm)

7. L-lactate dehydrogenase (LDH_L), EC 1.1.1.27
   L-Lactate + NAD+ <-> H+ + NADH + Pyruvate  (cytoplasm)
   Genes: (Ldhb and Ldha) or (S0001) or (Ldhc) or (Ldha) or (Ldhc) or (Uevld) or (Ldhb) or (Ldhal6b)

8. Glycerol-3-phosphate dehydrogenase (FAD), mitochondrial (G3PD2m), EC 1.1.99.5
   FAD [mitochondrion] + Glycerol 3-phosphate [cytoplasm] -> Dihydroxyacetone phosphate [cytoplasm] + FADH2 [mitochondrion]
   Genes: Gpd2

9. Fructose-bisphosphate aldolase (FBA), EC 4.1.2.13
   D-Fructose 1;6-bisphosphate <-> Dihydroxyacetone phosphate + Glyceraldehyde 3-phosphate  (cytoplasm)
   Genes: (Aldoa) or (Aldoa) or (Aldoa) or (Aldoc) or (Aldob)

10. Triose-phosphate isomerase (TPI), EC 5.3.1.1
   Dihydroxyacetone phosphate <-> Glyceraldehyde 3-phosphate  (cytoplasm)
   Genes: (Tpi1) or (S0001)

11. Glyceraldehyde-3-phosphate dehydrogenase (GAPD), EC 1.2.1.12, 1.2.1.59
   Glyceraldehyde 3-phosphate + NAD+ + Phosphate <-> 3-Phospho-D-glyceroyl phosphate + H+ + NADH  (cytoplasm)
   Genes: (Gm13882) or (Gapdhs) or (Gapdh)

12. Phosphoglycerate kinase (PGK), EC 2.7.2.3
   3-Phospho-D-glycerate + ATP <-> 3-Phospho-D-glyceroyl phosphate + ADP  (cytoplasm)
   Genes: (Pgk1) or (S0001) or (Pgk2)

13. Glucose-6-phosphate phosphatase, edoplasmic reticular (G6PPer), EC 3.1.3.58, 3.1.3.9
   D-Glucose 6-phosphate + H2O -> D-Glucose + Phosphate  (endoplasmic_reticulum)
   Genes: (G6pc2) or (G6pc1) or (G6pc3)

14. Hexokinase (D-glucose:ATP) (HEX1), EC 2.7.1.1, 2.7.1.2
   ATP + D-Glucose -> ADP + D-Glucose 6-phosphate + H+  (cytoplasm)
   Genes: (Hk1) or (Hkdc1) or (Gck) or (Hk1) or (Hk2) or (Gck) or (Hk1) or (Gck) or (Hk1) or (Hk3) or (Hk1)

15. Glucose-6-phosphate isomerase (PGI), EC 5.3.1.9
   D-Glucose 6-phosphate <-> D-Fructose 6-phosphate  (cytoplasm)
   Genes: Gpi1

16. Phosphofructokinase (PFK), EC 2.7.1.11
   ATP + D-Fructose 6-phosphate -> ADP + D-Fructose 1;6-bisphosphate + H+  (cytoplasm)
   Genes: (Pfkp) or (Pfkl) or (Pfkp and Pfkl) or (Pfkp and Pfkm) or (Pfkm) or (Pfkp and Pfkl) or (Pfkl) or (Pfkl and Pfkm) or (Pfkm and Pfkl)

17. Fructose-bisphosphatase (FBP), EC 3.1.3.11
   D-Fructose 1;6-bisphosphate + H2O -> D-Fructose 6-phosphate + Phosphate  (cytoplasm)
   Genes: (Fbp1) or (Fbp2)

18. Phosphoglucomutase (PGMT), EC 5.4.2.2, 5.4.2.5, 5.4.2.8
   D-Glucose 1-phosphate <-> D-Glucose 6-phosphate  (cytoplasm)
   Genes: (Pgm1) or (Pgm2)

19. Pyruvate dehydrogenase (PDHm), EC 1.2.1, 1.2.1.51, 1.2.4.1
   CoA + NAD+ + Pyruvate -> Acetyl-CoA + CO2 + NADH  (mitochondrion)
   Genes: (Dld and Pdhx) and (Pdha2 and Pdhb) and (Dlat) or (Dld and Pdhx) and (Pdha1 and Pdhb) and (Dlat)

20. Phosphoenolpyruvate carboxykinase (GTP) (PEPCKm), EC 4.1.1.32
   GTP + Oxaloacetate -> CO2 + GDP + Phosphoenolpyruvate  (mitochondrion)
   Genes: Pck2

21. Phosphoglycerate mutase (PGM), EC 5.4.2.1, 5.4.2.11, 5.4.2.12
   D-Glycerate 2-phosphate <-> 3-Phospho-D-glycerate  (cytoplasm)
   Genes: (Bpgm) or (Pgam1) or (Pgam2) or (Pgam2) or (Bpgm)